One subsystem of Path2Models BMID000000141478, a genome-scale metabolic model of Acinetobacter baumannii (strain ATCC 17978 / NCDC KC 755): 35 reactions and 47 genes.
The model assigns no subsystems; reactions are grouped by the KEGG pathway of their KEGG reaction, so a group may be only a fragment of its pathway. Arrows are two-way because the pipeline did not curate directions.

- H2O + D-glyceraldehyde 3-phosphate + L-tryptophan zwitterion <=> L-serine + (1S,2R)-1-C-(indol-3-yl)glycerol 3-phosphate(2-) in the intracellular. L-serine hydro-lyase [adding 1-C-(indol-3-yl)glycerol 3-phosphate; L-tryptophan and glyceraldehyde-3-phosphate-forming] (EC 4.2.1.20), encoded by A1S_1692 or A1S_2870 or A1S_2875 or MetaCyc_GI0Q_1680_MONOMER or MetaCyc_GI0Q_2858_MONOMER or MetaCyc_GI0Q_2863_MONOMER.
- indole + D-glyceraldehyde 3-phosphate <=> (1S,2R)-1-C-(indol-3-yl)glycerol 3-phosphate(2-) in the intracellular. (1S,2R)-1-C-(indol-3-yl)glycerol 3-phosphate D-glyceraldehyde-3-phosphate-lyase (EC 4.1.2.8, 4.2.1.20), encoded by A1S_2870 or MetaCyc_GI0Q_1680_MONOMER or MetaCyc_GI0Q_2858_MONOMER or MetaCyc_GI0Q_2863_MONOMER.
- H(+) + 1-(2-carboxylatophenylamino)-1-deoxy-D-ribulose 5-phosphate(3-) <=> CO(2) + H2O + (1S,2R)-1-C-(indol-3-yl)glycerol 3-phosphate(2-) in the intracellular. 1-(2-Carboxyphenylamino)-1-deoxy-D-ribulose-5-phosphate carboxy-lyase(cyclizing) (EC 4.1.1.48), encoded by A1S_2360 or MetaCyc_GI0Q_2348_MONOMER.
- H(+) + prephenate <=> CO(2) + H2O + keto-phenylpyruvate in the intracellular. prephenate hydro-lyase (decarboxylating; phenylpyruvate-forming) (EC 1.3.1.12, 4.2.1.51, 4.2.1.91), encoded by A1S_2277 or MetaCyc_GI0Q_2265_MONOMER.
- H(+) + L-arogenate(1-) <=> CO(2) + H2O + L-phenylalanine in the intracellular. L-arogenate hydro-lyase (decarboxylating; L-phenylalanine-forming) (EC 4.2.1.51, 4.2.1.91), encoded by A1S_2277.
- prephenate + NAD(+) <=> NADH(2-) + CO(2) + 3-(4-hydroxyphenyl)pyruvate in the intracellular. Prephenate:NAD+ oxidoreductase(decarboxylating) (EC 1.3.1.12, 1.3.1.43, 1.3.1.52), encoded by A1S_2276.
- 2-oxoglutarate + L-tyrosine zwitterion <=> 3-(4-hydroxyphenyl)pyruvate + L-glutamate in the intracellular. L-tyrosine:2-oxoglutarate aminotransferase (EC 2.6.1.1, 2.6.1.5, 2.6.1.57, 2.6.1.9), encoded by A1S_2508 or A1S_0688 or A1S_0071.
- CO(2) + 3-(4-hydroxyphenyl)pyruvate + NADPH <=> NADP(+) + prephenate in the intracellular. Prephenate:NADP+ oxidoreductase(decarboxylating) (EC 1.3.1.13, 1.3.1.43), encoded by A1S_2276.
- H(+) + NADPH + 3-Dehydroshikimate <=> NADP(+) + shikimate in the intracellular. Shikimate:NADP+ 3-oxidoreductase (EC 1.1.1.25, 1.1.1.282), encoded by A1S_3109 or A1S_1880 or MetaCyc_GI0Q_3102_MONOMER.
- CO(2) + NADPH + L-tyrosine zwitterion <=> NADP(+) + L-arogenate(1-) in the intracellular. L-arogenate:NADP+ oxidoreductase (EC 1.3.1.43, 1.3.1.78, 1.3.1.79), encoded by A1S_2276.
- oxaloacetate + L-arogenate(1-) <=> L-aspartate(1-) + prephenate in the intracellular. L-arogenate:2-oxoglutarate aminotransferase (EC 2.6.1.57, 2.6.1.78), encoded by A1S_0071.
- chorismate(2-) <=> prephenate in the intracellular. Chorismate pyruvatemutase (EC 5.4.99.5), encoded by A1S_2084 or A1S_2277 or MetaCyc_GI0Q_2072_MONOMER.
- 2-oxoglutarate + L-arogenate(1-) <=> prephenate + L-glutamate in the intracellular. L-arogenate:2-oxoglutarate aminotransferase (EC 2.6.1.79), encoded by MetaCyc_GI0Q_2496_MONOMER.
- 2-oxoglutarate + L-phenylalanine <=> keto-phenylpyruvate + L-glutamate in the intracellular. L-Phenylalanine:2-oxoglutarate aminotransferase (EC 2.6.1.1, 2.6.1.24, 2.6.1.42, 2.6.1.5, 2.6.1.57, 2.6.1.58, 2.6.1.60, 2.6.1.7, 2.6.1.9), encoded by A1S_0071 or A1S_0688 or A1S_2508 or MetaCyc_GI0Q_70_MONOMER.
- H(+) + anthranilate + pyruvate + L-glutamate <=> chorismate(2-) + L-glutamine zwitterion in the intracellular. Chorismate pyruvate-lyase (amino-accepting) (EC 4.1.3.27), encoded by A1S_0274 or A1S_2355 or MetaCyc_GI0Q_268_MONOMER or MetaCyc_GI0Q_2338_MONOMER.
- chorismate(2-) + phosphate <=> 5-O-(1-carboxylatovinyl)-3-phosphonatoshikimate in the intracellular. 5-O-(1-Carboxyvinyl)-3-phosphoshikimate phosphate-lyase (chorismate-forming) (EC 4.2.3.5), encoded by A1S_1694 or MetaCyc_GI0Q_1682_MONOMER.
- 3-phosphoshikimate + phosphoenolpyruvate <=> 5-O-(1-carboxylatovinyl)-3-phosphonatoshikimate + phosphate in the intracellular. Phosphoenolpyruvate:3-phosphoshikimate 5-O-(1-carboxyvinyl)-transferase (EC 2.5.1.19), encoded by A1S_2276 or MetaCyc_GI0Q_2264_MONOMER.
- H(+) + anthranilate + H2O + pyruvate <=> NH4(+) + chorismate(2-) in the intracellular. chorismate pyruvate-lyase (amino-accepting; anthranilate-forming) (EC 4.1.3.27), encoded by A1S_0274 or A1S_2355.
- H2O + NAD(+) + L-phenylalanine <=> H(+) + NADH(2-) + NH4(+) + keto-phenylpyruvate in the intracellular. L-phenylalanine:NAD+ oxidoreductase (deaminating) (EC 1.4.1.20, 1.4.1.9), encoded by A1S_0071 or A1S_0688 or A1S_2508.
- NADH(2-) + CO(2) + L-tyrosine zwitterion <=> L-arogenate(1-) + NAD(+) in the intracellular. L-arogenate:NAD+ oxidoreductase (EC 1.3.1.43, 1.3.1.79), encoded by A1S_2276 or MetaCyc_GI0Q_2264_MONOMER.
- H(+) + NADH(2-) + 3-Dehydroshikimate <=> shikimate + NAD(+) in the intracellular. shikimate:NAD+ 3-oxidoreductase (EC 1.1.1.-, 1.1.1.25, 1.1.1.282), encoded by A1S_1880 or A1S_3109.
- H(+) + 3-phosphoshikimate + ADP <=> ATP + shikimate in the intracellular. ATP:shikimate 3-phosphotransferase (EC 2.7.1.71), encoded by A1S_3190 or MetaCyc_GI0Q_3179_MONOMER.
- 3-Dehydroshikimate + pyrroloquinoline quinol(3-) <=> pyrroloquinoline quinone + shikimate in the intracellular. Shikimate:pyrroloquinoline-quinone 3-oxidoreductase (EC 1.1.5.8, 1.1.99.25), encoded by A1S_1880 or A1S_3109.
- (-)-quinate + pyrroloquinoline quinone <=> (-)-3-dehydroquinate + pyrroloquinoline quinol(3-) in the intracellular. Quinate:pyrroloquinoline-quinone 3-oxidoreductase (EC 1.1.5.8, 1.1.99.25), encoded by A1S_1880.
- H2O + 3-Dehydroshikimate <=> (-)-3-dehydroquinate in the intracellular. 3-Dehydroquinate hydro-lyase (EC 4.2.1.10), encoded by A1S_1883 or A1S_2009 or MetaCyc_GI0Q_1871_MONOMER or MetaCyc_GI0Q_1997_MONOMER.
- (-)-3-dehydroquinate + phosphate <=> 7-phospho-2-dehydro-3-deoxy-D-arabino-heptonate in the intracellular. 2-Dehydro-3-deoxy-D-arabino-heptonate 7-phosphate phosphate-lyase (cyclyzing) (EC 4.2.3.4, 4.6.1.3), encoded by A1S_3187 or MetaCyc_GI0Q_3178_MONOMER.
- H2O + D-erythrose 4-phosphate(2-) + phosphoenolpyruvate <=> 7-phospho-2-dehydro-3-deoxy-D-arabino-heptonate + phosphate in the intracellular. Phosphoenolpyruvate:D-erythrose-4-phosphate C-(1-carboxyvinyl)transferase (phosphate hydrolysing, 2-carboxy-2-oxoethyl-forming) (EC 2.5.1.54, 4.1.2.15), encoded by A1S_1664 or A1S_1908 or MetaCyc_GI0Q_1652_MONOMER or MetaCyc_GI0Q_1896_MONOMER.
- H2O + dioxygen + L-phenylalanine <=> NH4(+) + keto-phenylpyruvate + hydrogen peroxide in the intracellular. L-Phenylalanine:oxygen oxidoreductase (deaminating) (EC 1.4.3.2), encoded by A1S_0071 or A1S_0688 or A1S_2508.
- H(+) + H2O + dioxygen + L-tyrosine zwitterion <=> H(+) + NH4(+) + 3-(4-hydroxyphenyl)pyruvate + hydrogen peroxide in the intracellular. L-Tyrosine:oxygen oxidoreductase (deaminating) (EC 1.4.3.2), encoded by A1S_0071 or A1S_0688 or A1S_2508.
- pyruvate + L-tyrosine zwitterion <=> 3-(4-hydroxyphenyl)pyruvate + L-alanine zwitterion in the intracellular. L-tyrosine:pyruvate aminotransferase (EC 2.6.1.58), encoded by A1S_0071 or A1S_0688 or A1S_2508.
- pyruvate + L-phenylalanine <=> keto-phenylpyruvate + L-alanine zwitterion in the intracellular. L-phenylalanine:pyruvate aminotransferase (EC 2.6.1.58), encoded by A1S_0071 or A1S_0688 or A1S_2508.
- H2O + L-tryptophan zwitterion <=> indole + L-serine in the intracellular. L-serine hydro-lyase (adding indole; L-tryptophan-forming) (EC 4.2.1.122, 4.2.1.20), encoded by A1S_1692 or A1S_2875 or A1S_2870 or MetaCyc_GI0Q_1680_MONOMER or MetaCyc_GI0Q_2858_MONOMER or MetaCyc_GI0Q_2863_MONOMER.
- anthranilate + 5-phosphoribosyl diphosphate <=> diphosphate(3-) + N-(5-phosphonato-beta-D-ribosyl)anthranilate in the intracellular. N-(5-Phospho-D-ribosyl)anthranilate:pyrophosphate phosphoribosyl-transferase (EC 2.4.2.18), encoded by A1S_2359 or MetaCyc_GI0Q_2343_MONOMER or MetaCyc_GI0Q_2347_MONOMER.
- N-(5-phosphonato-beta-D-ribosyl)anthranilate <=> 1-(2-carboxylatophenylamino)-1-deoxy-D-ribulose 5-phosphate(3-) in the intracellular. N-(5-Phospho-beta-D-ribosyl)anthranilate ketol-isomerase (EC 5.3.1.24), encoded by A1S_2876 or MetaCyc_GI0Q_2864_MONOMER.
- 3-Dehydroshikimate <=> H2O + 3,4-dihydroxybenzoate in the intracellular. 3-dehydroshikimate hydro-lyase (EC 4.2.1.118), encoded by A1S_1882 or MetaCyc_GI0Q_1870_MONOMER.

Genes: A1S_1692, A1S_2870, A1S_2875, MetaCyc_GI0Q_1680_MONOMER, MetaCyc_GI0Q_2858_MONOMER, MetaCyc_GI0Q_2863_MONOMER, A1S_2508, A1S_0688, A1S_0071, MetaCyc_GI0Q_70_MONOMER, A1S_1664, A1S_1908, MetaCyc_GI0Q_1652_MONOMER, MetaCyc_GI0Q_1896_MONOMER, A1S_1694, MetaCyc_GI0Q_1682_MONOMER, A1S_2360, MetaCyc_GI0Q_2348_MONOMER, A1S_2876, MetaCyc_GI0Q_2864_MONOMER, A1S_2359, MetaCyc_GI0Q_2343_MONOMER, MetaCyc_GI0Q_2347_MONOMER, A1S_0274, A1S_2355, MetaCyc_GI0Q_268_MONOMER, MetaCyc_GI0Q_2338_MONOMER, A1S_2084, A1S_2277, MetaCyc_GI0Q_2072_MONOMER, MetaCyc_GI0Q_2265_MONOMER, A1S_2276, MetaCyc_GI0Q_2264_MONOMER, A1S_3190, MetaCyc_GI0Q_3179_MONOMER, A1S_3109, A1S_1880, MetaCyc_GI0Q_3102_MONOMER, A1S_1883, A1S_2009, MetaCyc_GI0Q_1871_MONOMER, MetaCyc_GI0Q_1997_MONOMER, A1S_3187, MetaCyc_GI0Q_3178_MONOMER, A1S_1882, MetaCyc_GI0Q_1870_MONOMER, MetaCyc_GI0Q_2496_MONOMER

Subsystem: Phenylalanine, tyrosine and tryptophan biosynthesis